Thiamine metabolism in Lactobacillus taiwanensis
Subsystem of Lactobacillus taiwanensis strain 609h (Tjmoutinho/Lactobacillus), a genome-scale metabolic model of Lactobacillus taiwanensis. It holds 6 reactions and 5 genes.
The model file names no subsystems; reactions are grouped by the subsystem or pathway that their identifiers have in BiGG, VMH, KEGG or MetaCyc, so a group may be only a fragment of its pathway.

- ATP + Thiamin <-> AMP + TPP + H+ in the cytosol. ATP:thiamine diphosphotransferase (EC 2.7.6.2), encoded by 508451_._6_._peg_._1641.
- ATP + H+ + Thiamine phosphate <-> ADP + TPP in the cytosol. ATP:thiamin-phosphate phosphotransferase (EC 2.7.4.16), encoded by 508451_._6_._peg_._778.
- H2O + Thiamin -> H+ + Toxopyrimidine + 4-Methyl-5--2-hydroxyethyl-thiazole in the cytosol. Thiamin hydrolase (EC 3.5.99.2), encoded by 508451_._6_._peg_._1826.
- ATP + Toxopyrimidine <-> ADP + H+ + 4-Amino-5-phosphomethyl-2-methylpyrimidine in the cytosol. ATP:4-amino-5-hydroxymethyl-2-methylpyrimidine 5-phosphotransferase (EC 2.7.1.49), encoded by 508451_._6_._peg_._1294.
- ATP + H+ + 4-Amino-5-phosphomethyl-2-methylpyrimidine <-> ADP + 4-Amino-2-methyl-5-diphosphomethylpyrimidine in the cytosol. ATP:4-amino-2-methyl-5-phosphomethylpyrimidine phosphotransferase (EC 2.7.4.7), encoded by 508451_._6_._peg_._1294.
- Pyruvate + H+ + Glyceraldehyde3-phosphate -> CO2 + 1-deoxy-D-xylulose5-phosphate in the cytosol. 1-Deoxy-D-xylulose-5-phosphate pyruvate-lyase (carboxylating) (EC 2.2.1.7), encoded by 508451_._6_._peg_._2350.